Cardiolipin Biosynthesis CL(i-15:0/a-21:0/i-24:0/a-25:0) (PW377166)

Organism: Homo sapiens
Category: Metabolic

Description:
Cardiolipin (CL) is an important component of the inner mitochondrial membrane where it constitutes about 20% of the total lipid composition. It is essential for the optimal function of numerous enzymes that are involved in mitochondrial energy metabolism (Wikipedia). Cardiolipin biosynthesis occurs mainly in the mitochondria, but there also exists an alternative synthesis route for CDP-diacylglycerol that takes place in the endoplasmic reticulum. This second route may supplement this pathway. All membrane-localized enzymes are coloured dark green in the image. First, dihydroxyacetone phosphate (or glycerone phosphate) from glycolysis is used by the cytosolic enzyme glycerol-3-phosphate dehydrogenase [NAD(+)] to synthesize sn-glycerol 3-phosphate. Second, the mitochondrial outer membrane enzyme glycerol-3-phosphate acyltransferase esterifies an acyl-group to the sn-1 position of sn-glycerol 3-phosphate to form 1-acyl-sn-glycerol 3-phosphate (lysophosphatidic acid or LPA). Third, the enzyme 1-acyl-sn-glycerol-3-phosphate acyltransferase converts LPA into phosphatidic acid (PA or 1,2-diacyl-sn-glycerol 3-phosphate) by esterifying an acyl-group to the sn-2 position of the glycerol backbone. PA is then transferred to the inner mitochondrial membrane to continue cardiolipin synthesis. Fourth, magnesium-dependent phosphatidate cytidylyltransferase catalyzes the conversion of PA into CDP-diacylglycerol. Fifth, CDP-diacylglycerol--glycerol-3-phosphate 3-phosphatidyltransferase synthesizes phosphatidylglycerophosphate (PGP). Sixth, phosphatidylglycerophosphatase and protein-tyrosine phosphatase dephosphorylates PGP to form phosphatidylglycerol (PG). Last, cardiolipin synthase catalyzes the synthesis of cardiolipin by transferring a phosphatidyl group from a second CDP-diacylglycerol to PG. It requires a divalent metal cation cofactor.

Proteins:
Glycerol-3-phosphate dehydrogenase [NAD(+)], cytoplasmic (GPD1, P21695); 1-Acyl-sn-glycerol-3-phosphate acyltransferase epsilon (AGPAT5, Q9NUQ2); Phosphatidate cytidylyltransferase 2 (CDS2, O95674); CDP-diacylglycerol--glycerol-3-phosphate 3-phosphatidyltransferase, mitochondrial (PGS1, Q32NB8); Phosphatidylglycerophosphatase and protein-tyrosine phosphatase 1 (PTPMT1, Q8WUK0); Cardiolipin synthase (CRLS1, Q9UJA2); Glycerol-3-phosphate acyltransferase

Genes in the diagram:
GPAM

Metabolites:
Anteisoheneicosanoyl-CoA; CDP-DG(i-15:0/a-21:0); CDP-DG(i-24:0/a-25:0); Coenzyme A; Cytidine monophosphate; Cytidine triphosphate; Dihydroxyacetone phosphate; Glycerol 3-phosphate; Hydrogen Ion; Isopentadecanoyl-CoA; LysoPA(i-15:0/0:0); NAD; NADH; PG(16:0/16:0); Phosphate; Pyrophosphate; Water

Reactions among these elements:
1. Dihydroxyacetone phosphate + NADH => Glycerol 3-phosphate + NAD; enzyme: Glycerol-3-phosphate dehydrogenase [NAD(+)], cytoplasmic (GPD1)
2. Isopentadecanoyl-CoA + Glycerol 3-phosphate => Coenzyme A + LysoPA(i-15:0/0:0); enzyme: Glycerol-3-phosphate acyltransferase

References:
PMID 16678169, PMID 21173190, PMID 22409430, PMID 16460752